One subsystem of KB18 (AGStecher/OMM12-Resource), a genome-scale metabolic model of Acutalibacter muris: 24 reactions and 2 genes.

- H2O + NADP + 2,5-Dioxopentanoate ⇌ 2 H+ + 2-Oxoglutarate + NADPH in the cytosol. 2,5-dioxopentanoate:NADP+ 5-oxidoreductase (EC 1.2.1.3, 1.1.1.70), encoded by QQR29307_1 or QQR29903_1. KEGG R00264; MetaNetX MNXR106443.
- H2O + NAD + Acetaldehyde → 2 H+ + NADH + Acetate in the cytosol. Acetaldehyde:NAD+ oxidoreductase (EC 1.2.1.3, 1.1.1.70), encoded by QQR29307_1 or QQR29903_1. KEGG R00710; MetaNetX MNXR95749.
- 2 H+ + NADH + beta-Alanine ⇌ H2O + NAD + 3-Aminopropanal in the cytosol. 3-aminopropanal:NAD+ oxidoreductase (EC 1.2.1.3, 1.1.1.70), encoded by QQR29307_1. KEGG R00904; MetaNetX MNXR95748.
- H2O + NAD + D-Glyceraldehyde → 2 H+ + NADH + Glycerate in the cytosol. D-Glyceraldehyde:NAD+ oxidoreductase (EC 1.2.1.3, 1.1.1.70), encoded by QQR29307_1. KEGG R01752; MetaNetX MNXR100310.
- H2O + NADP + 4-Aminobutanal → 2 H+ + NADPH + GABA in the cytosol. 4-Aminobutyraldehyde:NAD+ oxidoreductase (EC 1.2.1.3, 1.1.1.70), encoded by QQR29307_1. KEGG R01986; MetaNetX MNXR94991.
- H2O + NAD + 4-Aminobutanal → 2 H+ + NADH + GABA in the cytosol. 4-aminobutanal:NAD+ 1-oxidoreductase (EC 1.2.1.3, 1.1.1.70), encoded by QQR29307_1. KEGG R02549; MetaNetX MNXR95191.
- H2O + NAD + Indoleacetaldehyde ⇌ 2 H+ + NADH + Indoleacetate in the cytosol. Indole-3-acetaldehyde:NAD+ oxidoreductase (EC 1.2.1.3, 1.1.1.70), encoded by QQR29307_1. KEGG R02678; MetaNetX MNXR95744.
- H2O + NAD + 2-Propyn-1-al ⇌ 2 H+ + NADH + Propynoate in the cytosol. 2-Propyn-1-al:NAD+ oxidoreductase (EC 1.2.1.3, 1.1.1.70), encoded by QQR29307_1. KEGG R02940; MetaNetX MNXR107839.
- 2 H2O + NAD + Glucurone → 3 H+ + NADH + D-Glucarate in the cytosol. D-Glucuronolactone:NAD+ oxidoreductase (EC 1.2.1.3, 1.1.1.70), encoded by QQR29307_1. KEGG R02957; MetaNetX MNXR95753.
- H2O + NAD + 4-Trimethylammoniobutanal ⇌ 2 H+ + NADH + gamma-butyrobetaine in the cytosol. 4-Trimethylammoniobutanal:NAD+ 1-oxidoreductase (EC 1.2.1.3, 1.1.1.70), encoded by QQR29307_1. KEGG R03283; MetaNetX MNXR108074.
- H2O + NAD + Protocatechuatealdehyde ⇌ 2 H+ + NADH + Homoprotocatechuate in the cytosol. 3,4-Dihydroxyphenylacetaldehyde:NAD+ oxidoreductase (EC 1.2.1.3, 1.1.1.70), encoded by QQR29307_1. KEGG R03300; MetaNetX MNXR94831.
- H2O + NAD + 3-Oxo-2-methylpropanoate ⇌ 2 H+ + NADH + Methylmalonate in the cytosol. (S)-Methylmalonate semialdehyde:NAD+ oxidoreductase (EC 1.2.1.3, 1.1.1.70), encoded by QQR29307_1.
- H2O + NAD + Imidazole acetaldehyde ⇌ 2 H+ + NADH + 4-Imidazoleacetate in the cytosol. Imidazole acetaldehyde:NAD+ oxidoreductase (EC 1.2.1.3, 1.1.1.70), encoded by QQR29307_1. KEGG R04065; MetaNetX MNXR95745.
- H2O + NAD + 3alpha,7alpha-Dihydroxy-5beta-cholestan-26-al ⇌ 2 H+ + NADH + 3alpha,7alpha-Dihydroxy-5beta-cholestanate in the cytosol. 3alpha,7alpha-Dihydroxy-5beta-cholestan-26-al:NAD+ oxidoreductase (EC 1.2.1.3, 1.1.1.70), encoded by QQR29307_1. KEGG R04506; MetaNetX MNXR108934.
- H2O + NAD + 3,4-Dihydroxymandelaldehyde ⇌ 2 H+ + NADH + Dihydroxymandelic acid in the cytosol. 3,4-Dihydroxymandelaldehyde:NAD+ oxidoreductase (EC 1.2.1.3, 1.1.1.70), encoded by QQR29307_1 or QQR29903_1. KEGG R04882; MetaNetX MNXR109188.
- H2O + NAD + 3-Methoxy-4-hydroxyphenylglycolaldehyde ⇌ 2 H+ + NADH + Vanillylmandelic acid in the cytosol. 3-Methoxy-4-hydroxyphenylglycolaldehyde:NAD+ oxidoreductase (EC 1.2.1.3, 1.1.1.70), encoded by QQR29307_1 or QQR29903_1. KEGG R04891; MetaNetX MNXR109196.
- H2O + NAD + 5-Hydroxyindoleacetaldehyde ⇌ 2 H+ + NADH + 5-Hydroxyindoleacetate in the cytosol. 5-Hydroxyindoleacetaldehyde:NAD+ oxidoreductase (EC 1.2.1.3, 1.1.1.70), encoded by QQR29307_1. KEGG R04903; MetaNetX MNXR109205.
- H2O + NAD + N4-Acetylaminobutanal ⇌ 2 H+ + NADH + 4-Acetamidobutanoate in the cytosol. N4-Acetylaminobutanal:NAD+ oxidoreductase (EC 1.2.1.3, 1.1.1.70), encoded by QQR29307_1. KEGG R05050; MetaNetX MNXR101805.
- H2O + NAD + 2-Chloroethanal ⇌ 2 H+ + NADH + Chloroacetic acid in the cytosol. Chloroacetaldehyde:NAD+ oxidoreductase (EC 1.2.1.3, 1.1.1.70), encoded by QQR29307_1. KEGG R05286; MetaNetX MNXR109457.
- H2O + NAD + Perillaldehyde ⇌ 2 H+ + NADH + Perillic acid in the cytosol. Aldehyde:NAD+ oxidoreductase (EC 1.2.1.3, 1.1.1.70), encoded by QQR29307_1. KEGG R06366; MetaNetX MNXR110183.
- H2O + NAD + octanal ⇌ 2 H+ + NADH + octanoate in the cytosol. 1-octanal dehydrogenase (NAD+) (EC 1.2.1.3, 1.1.1.70), encoded by QQR29307_1. MetaNetX MNXR95760.
- H2O + NAD + 1-Octanal ⇌ 2 H+ + NADH + octanoate in the cytosol. fatty aldehyde dehydrogenase (EC 1.2.1.3, 1.1.1.70), encoded by QQR29307_1.
- H2O + NAD + 3-Butyn-1-al ⇌ 2 H+ + NADH + 3-Butynoate in the cytosol. 3-Butyn-1-al:NAD+ oxidoreductase (EC 1.2.1.3, 1.1.1.70), encoded by QQR29307_1.
- H2O + NAD + 2-Oxopropanal → Pyruvate + 2 H+ + NADH in the cytosol. ALDEHYDE DEHYDROGENASE (EC 1.2.1.3, 1.1.1.70), encoded by QQR29307_1.

Genes: QQR29307_1, QQR29903_1

Subsystem: fatty acid alpha-oxidation I (plants)